A KEGG organism pathway
Organism: Xanthomonas oryzae pv. oryzae PXO99A (Prokaryotes > Bacteria > other Gammaproteobacteria > Xanthomonas)
Genes are placed on KEGG's reference pathway by orthology. The organism may not use every step.

Reaction sequence 1:
Step 1: beta-D-Glucose 6-phosphate => D-Glucono-1,5-lactone 6-phosphate. beta-D-Glucose 6-phosphate + NADP+ <=> D-Glucono-1,5-lactone 6-phosphate + NADPH + H+ (R02736, EC 1.1.1.363, 1.1.1.49). Catalysed by glucose-6-phosphate 1-dehydrogenase: zwf (PXO_00608), zwf (PXO_02888). Alternatively: beta-D-Glucose 6-phosphate + NAD+ <=> D-Glucono-1,5-lactone 6-phosphate + NADH + H+ (R10907, EC 1.1.1.363). Catalysed by glucose-6-phosphate 1-dehydrogenase: zwf.
Step 2: D-Glucono-1,5-lactone 6-phosphate => 6-Phospho-D-gluconate. D-Glucono-1,5-lactone 6-phosphate + H2O <=> 6-Phospho-D-gluconate (R02035, EC 3.1.1.31). Catalysed by 6-phosphogluconolactonase: pgl (PXO_00610).
Step 3: 6-Phospho-D-gluconate => D-Ribulose 5-phosphate. 6-Phospho-D-gluconate + NADP+ <=> D-Ribulose 5-phosphate + CO2 + NADPH + H+ (R01528, EC 1.1.1.44). Catalysed by 6-phosphogluconate dehydrogenase: gnd (PXO_04301). Alternatively: 6-Phospho-D-gluconate + NAD+ <=> D-Ribulose 5-phosphate + CO2 + NADH + H+ (R10221, EC 1.1.1.343). Catalysed by 6-phosphogluconate dehydrogenase: gnd.
Step 4: D-Ribulose 5-phosphate <=> D-Xylulose 5-phosphate (R01529, EC 5.1.3.1). Catalysed by ribulose-phosphate 3-epimerase: rpe (PXO_04198).
Step 5: From the product of step 3: D-Ribulose 5-phosphate <=> D-Ribose 5-phosphate. D-Ribose 5-phosphate <=> D-Ribulose 5-phosphate (R01056, EC 5.3.1.6). Catalysed by ribose 5-phosphate isomerase A: rpiA (PXO_02384); ribose 5-phosphate isomerase B: PXO_03282.
Step 6: D-Ribose 5-phosphate + D-Xylulose 5-phosphate <=> Sedoheptulose 7-phosphate + D-Glyceraldehyde 3-phosphate. Sedoheptulose 7-phosphate + D-Glyceraldehyde 3-phosphate <=> D-Ribose 5-phosphate + D-Xylulose 5-phosphate (R01641, EC 2.2.1.1). Catalysed by transketolase: tkt (PXO_02341).
Step 7: Sedoheptulose 7-phosphate + D-Glyceraldehyde 3-phosphate <=> D-Erythrose 4-phosphate + D-Fructose 6-phosphate (R08575, EC 2.2.1.2). Catalysed by transaldolase: PXO_04593.
Step 8: D-Erythrose 4-phosphate + D-Xylulose 5-phosphate <=> D-Fructose 6-phosphate + D-Glyceraldehyde 3-phosphate. D-Fructose 6-phosphate + D-Glyceraldehyde 3-phosphate <=> D-Erythrose 4-phosphate + D-Xylulose 5-phosphate (R01067, EC 2.2.1.1). Catalysed by transketolase: tkt.
Step 9: D-Fructose 6-phosphate <=> alpha-D-Glucose 6-phosphate. alpha-D-Glucose 6-phosphate <=> D-Fructose 6-phosphate (R13199, EC 5.3.1.9). Catalysed by glucose-6-phosphate isomerase: pgi (PXO_00687).
Step 10: alpha-D-Glucose 6-phosphate <=> beta-D-Glucose 6-phosphate (R02739, EC 5.3.1.9). Catalysed by glucose-6-phosphate isomerase: pgi.

Reaction sequence 2:
Step 1: beta-D-Glucose 6-phosphate => D-Glucono-1,5-lactone 6-phosphate. Reaction R02736 (zwf), as in step 1 of reaction sequence 1.
Step 2: D-Glucono-1,5-lactone 6-phosphate => 6-Phospho-D-gluconate. Reaction R02035 (pgl), as in step 2 of reaction sequence 1.
Step 3: 6-Phospho-D-gluconate => 2-Dehydro-3-deoxy-6-phospho-D-gluconate. 6-Phospho-D-gluconate <=> 2-Dehydro-3-deoxy-6-phospho-D-gluconate + H2O (R02036, EC 4.2.1.12). Catalysed by phosphogluconate dehydratase: edd (PXO_00611).
Step 4: 2-Dehydro-3-deoxy-6-phospho-D-gluconate <=> D-Glyceraldehyde 3-phosphate + Pyruvate (R05605, EC 4.1.2.14). Catalysed by 2-dehydro-3-deoxyphosphogluconate aldolase / (4S)-4-hydroxy-2-oxoglutarate aldolase: PXO_00612.

Further reactions:
  D-Fructose 6-phosphate => D-Fructose 1,6-bisphosphate. ATP + D-Fructose 6-phosphate <=> ADP + D-Fructose 1,6-bisphosphate (R00756, EC 2.7.1.11). Catalysed by ATP-dependent phosphofructokinase / diphosphate-dependent phosphofructokinase: PXO_02589.
  D-Fructose 1,6-bisphosphate <=> D-Glyceraldehyde 3-phosphate. D-Fructose 1,6-bisphosphate <=> Glycerone phosphate + D-Glyceraldehyde 3-phosphate (R01068, EC 4.1.2.13). Catalysed by fructose-bisphosphate aldolase, class I: PXO_02119.
  D-Ribose 5-phosphate <=> 5-Phospho-alpha-D-ribose 1-diphosphate. ATP + D-Ribose 5-phosphate <=> AMP + 5-Phospho-alpha-D-ribose 1-diphosphate (R01049, EC 2.7.6.1). Catalysed by ribose-phosphate pyrophosphokinase: PXO_04542.
  2-Dehydro-3-deoxy-D-gluconate => 2-Dehydro-3-deoxy-6-phospho-D-gluconate. ATP + 2-Dehydro-3-deoxy-D-gluconate <=> ADP + 2-Dehydro-3-deoxy-6-phospho-D-gluconate (R01541, EC 2.7.1.45). Catalysed by 2-dehydro-3-deoxygluconokinase: PXO_03455.
  D-Fructose 6-phosphate <=> D-Fructose 1,6-bisphosphate. Diphosphate + D-Fructose 6-phosphate <=> Orthophosphate + D-Fructose 1,6-bisphosphate (R00764, EC 2.7.1.90). Catalysed by ATP-dependent phosphofructokinase / diphosphate-dependent phosphofructokinase: PXO_02589.
  D-Fructose 1,6-bisphosphate => D-Fructose 6-phosphate. D-Fructose 1,6-bisphosphate + H2O <=> D-Fructose 6-phosphate + Orthophosphate (R00762, EC 3.1.3.11). Catalysed by fructose-1,6-bisphosphatase I: fbp (PXO_03469).
  alpha-D-Glucose 6-phosphate <=> beta-D-Fructose 6-phosphate (R02740, EC 5.3.1.9). Catalysed by glucose-6-phosphate isomerase: pgi.
  D-Gluconic acid => 6-Phospho-D-gluconate. ATP + D-Gluconic acid <=> ADP + 6-Phospho-D-gluconate (R01737, EC 2.7.1.12). Catalysed by gluconokinase: aroK (PXO_02747).
  D-Gluconic acid <=> 2-Keto-D-gluconic acid. D-Gluconic acid + NADP+ <=> 2-Keto-D-gluconic acid + NADPH + H+ (R01739, EC 1.1.1.215). Catalysed by glyoxylate/hydroxypyruvate/2-ketogluconate reductase: PXO_01261.
  D-Glucono-1,5-lactone => D-Gluconic acid. D-Glucono-1,5-lactone + H2O <=> D-Gluconic acid (R01519, EC 3.1.1.17). Catalysed by gluconolactonase: PXO_03689.
  D-Ribose <=> D-Ribose 5-phosphate. ATP + D-Ribose <=> ADP + D-Ribose 5-phosphate (R01051, EC 2.7.1.15). Catalysed by ribokinase: PXO_04680.
  alpha-D-Ribose 1-phosphate <=> D-Ribose 5-phosphate (R01057, EC 5.4.2.2). Catalysed by phosphomannomutase / phosphoglucomutase: xanA (PXO_03174), PXO_02922.
  Deoxyribose <=> 2-Deoxy-D-ribose 5-phosphate. 2-Deoxy-D-ribose 5-phosphate + ADP <=> Deoxyribose + ATP (R02750, EC 2.7.1.15). Catalysed by ribokinase: PXO_04680.

This pathway is Pentose phosphate pathway - Xanthomonas oryzae pv. oryzae PXO99A.
KEGG pathway xop00030
Class: Metabolism > Carbohydrate metabolism

Modules complete in this genome:
  Glucuronate degradation, glucuronate => pyruvate + glyceraldehyde-3P (M00061)
  Pentose phosphate pathway (Pentose phosphate cycle) (M00004)
  PRPP biosynthesis, ribose-5P => PRPP (M00005)
  Pentose phosphate pathway, oxidative phase, glucose-6P => ribulose-5P (M00006)
  Pentose phosphate pathway, non-oxidative phase, fructose-6P => ribose-5P (M00007)
  Entner-Doudoroff pathway, glucose-6P => glyceraldehyde-3P + pyruvate (M00008)
